Cardiolipin Biosynthesis CL(14:0/15:1(11Z)/20:1(13Z)/23:1(9Z)) (SMP0008009, PW008867)

Organism: Saccharomyces cerevisiae
Category: Metabolite Pathway / Metabolic

Description
The biosynthesis of cardiolipin (CL) begins in the endoplasmic reticulum. Glycerone phosphate interacts with an NADPH resulting in the release of NADP and glycerol 3-phosphate. Glycerol 3-phosphate reacts with glycerol-3-phosphate O-acyltransferase resulting in the release of 1-acyl-sn-glycerol 3-phosphate (lysophosphatidic acid or LysoPA). The resulting compound reacts with an acyl-CoA via lysophosphatidate acyltransferase, resulting in the release of a phosphatidic acid (PA or 1,2-diacyl-sn-glycerol 3-phosphate). Phosphatidic acid is transported to the mitochondrial outer membrane. Once in, it gets transported into the mitochondrial inner membrane. The phosphatidic acid reacts with cytidine triphosphate through a phosphatidate cytidyltransferase resulting in the release of a CDP-diacylglycerol (CDP-DG). The resulting compound reacts with a glycerol 3-phosphate through a CDP-diacylglycerol-glycerol-3-phosphate 3-phosphatidyltransferase resulting in the release of cytidine monophosphate and phosphatidylglycerophosphate (PGP). PGP reacts with phosphatidylglycerophosphatase GEP4 resulting in the release of phosphatidylglycerol (PG). PG reacts with a CDP-DG through a cardiolipin synthase resulting in the release of CL and cytidine monophosphate. Cardiolipin remodelling begins with the removal of an acyl chain to form 1-monolysocardiolipin (1-MLCL) via the lipase Cld1p. This is followed by the enzyme Taz1p transferring an acyl chain from a phospholipid (e.g. phosphatidylcholine) to reform cardiolipin.

Steps
1. Hydrogen Ion + Glycerone phosphate + NADPH => NADP + Glycerol 3-phosphate
2. (2E)-Hexadecenoyl-CoA + Glycerol 3-phosphate => Coenzyme A + 1-palmitoylglycerol 3-phosphate; enzyme: Glycerol-3-phosphate O-acyltransferase (GPT2, SCT1)
3. Palmityl-CoA + 1-palmitoylglycerol 3-phosphate => Coenzyme A + PA(14:0/15:1(11Z)); enzyme: oleoyl-CoA: lysophosphatidate acyltransferase (LOA1, ALE1, TGL4, SLC1, TGL5)
4. Transport: PA(14:0/15:1(11Z)) [Mitochondrial Outer Membrane] => PA(14:0/15:1(11Z)) [Inner Membrane]; transporter: Ups1/Mdm35p heterodimer (UPS1, MDM35)
5. Transport: PA(14:0/15:1(11Z)) [Endoplasmic Reticulum] => PA(14:0/15:1(11Z)) [Mitochondrial Outer Membrane]; transporter: ERMES COMPLEX (MMM1, MDM12, MDM10, MDM34)
6. Cytidine triphosphate + PA(14:0/15:1(11Z)) + Hydrogen Ion => CDP-DG(14:0/15:1(11Z)) + Pyrophosphate; enzyme: Phosphatidate cytidylyltransferase (CDS1, TAM41); EC 2.7.7.41
7. CDP-DG(14:0/15:1(11Z)) + Glycerol 3-phosphate => Cytidine monophosphate + PGP(16:0/16:0) + Hydrogen Ion; enzyme: CDP-diacylglycerol--glycerol-3-phosphate 3-phosphatidyltransferase (PGS1); EC 2.7.8.5
8. Water + PGP(16:0/16:0) => PG(16:0/16:0) + Phosphate; enzyme: Phosphatidylglycerophosphatase GEP4, mitochondrial (GEP4); EC 3.1.3.27
9. PG(16:0/16:0) + CDP-DG(20:1(13Z)/23:1(9Z)) => Cytidine monophosphate + Hydrogen Ion + CL(14:0/15:1(11Z)/20:1(13Z)/23:1(9Z)); enzyme: Cardiolipin synthase (CMP-forming) (CRD1); EC 2.7.8.41
10. CL(14:0/15:1(11Z)/20:1(13Z)/23:1(9Z)) => CL(14:0/15:1(11Z)/20:1(13Z)/23:1(9Z)) (the change is not specified)
11. CL(14:0/15:1(11Z)/20:1(13Z)/23:1(9Z)) => 1-MLCL(0:0/16:0/16:0/16:0); enzyme: lipase Cldp1 (CENPK1137D_3078)
12. 1-MLCL(0:0/16:0/16:0/16:0) => 2-MLCL(16:0/16:0/16:0/0:0)
13. 2-MLCL(16:0/16:0/16:0/0:0) => 2-MLCL(16:0/16:0/16:0/0:0) (the change is not specified)
14. 2-MLCL(16:0/16:0/16:0/0:0) => CL(14:0/15:1(11Z)/20:1(13Z)/23:1(9Z)); enzyme: transacylase Taz1p (CENPK1137D_1833)

Proteins
Glycerol-3-phosphate O-acyltransferase 2 (GPT2, P36148); Glycerol-3-phosphate O-acyltransferase 1 (SCT1, P32784); acyl-CoA:lyso-phospholipid acyltransferase (ALE1, Q08548); Probable 1-acyl-sn-glycerol-3-phosphate acyltransferase (SLC1, P33333); Lipase 4 (TGL4, P36165); Lysophosphatidic acid:oleoyl-CoA acyltransferase 1 (LOA1, Q06508); Lipase 5 (TGL5, Q12043); CDP-diacylglycerol--glycerol-3-phosphate 3-phosphatidyltransferase (PGS1, P25578); Phosphatidate cytidylyltransferase, mitochondrial (TAM41, P53230); Phosphatidylglycerophosphatase GEP4, mitochondrial (GEP4, P38812); Protein UPS1, mitochondrial (UPS1, Q05776); Mitochondrial distribution and morphology protein 34 (MDM34, P53083); Phosphatidate cytidylyltransferase (CDS1, P38221); Mitochondrial distribution and morphology protein 35 (MDM35, O60200); Maintenance of mitochondrial morphology protein 1 (MMM1, P41800); Mitochondrial distribution and morphology protein 10 (MDM10, P18409); Mitochondrial distribution and morphology protein 12 (MDM12, Q92328); Cardiolipin synthase (CMP-forming) (CRD1, Q07560); lipase Cldp1 (CENPK1137D_3078, N1P9W4); transacylase Taz1p (CENPK1137D_1833, N1NWI7)

Metabolites
(2E)-Hexadecenoyl-CoA; 1-MLCL(0:0/16:0/16:0/16:0); 1-palmitoylglycerol 3-phosphate; 2-MLCL(16:0/16:0/16:0/0:0); CDP-DG(14:0/15:1(11Z)); CDP-DG(20:1(13Z)/23:1(9Z)); CL(14:0/15:1(11Z)/20:1(13Z)/23:1(9Z)); Coenzyme A; Cytidine monophosphate; Cytidine triphosphate; Glycerol 3-phosphate; Glycerone phosphate; Hydrogen Ion; NADP; NADPH; PA(14:0/15:1(11Z)); PG(16:0/16:0); PGP(16:0/16:0); Palmityl-CoA; Phosphate; Pyrophosphate; Water

References
PMID 8196651, PMID 7961476, PMID 15210723, PMID 7476212, PMID 8789261, PMID 9169874, PMID 11544256, PMID 8196765, PMID 24374639, PMID 7608137, PMID 1332308, PMID 8972579, PMID 8203164